One subsystem of blankName (saracardoso/Metabolic_Models), a genome-scale metabolic model of Homo sapiens: 173 reactions and 4 genes.

1. MAR03538, EC 3.1.1.13
   cholesterol-ester-laur + H2O → cholesterol + H+ + lauric acid  (lysosome)
   Genes: LIPA or CEL

2. MAR03539, EC 3.1.1.13
   cholesterol-ester-tridec + H2O → cholesterol + H+ + tridecylic acid  (lysosome)
   Genes: LIPA or CEL

3. MAR03540, EC 3.1.1.13
   cholesterol-ester-myrist + H2O → cholesterol + H+ + myristic acid  (lysosome)
   Genes: LIPA or CEL

4. MAR03541, EC 3.1.1.13
   cholesterol-ester-9-tetrade + H2O → (9E)-tetradecenoic acid + cholesterol + H+  (lysosome)
   Genes: LIPA or CEL

5. MAR03542, EC 3.1.1.13
   cholesterol-ester-7-tetrade + H2O → (7Z)-tetradecenoic acid + cholesterol + H+  (lysosome)
   Genes: LIPA or CEL

6. MAR03543, EC 3.1.1.13
   cholesterol-ester-5-tetra + H2O → cholesterol + H+ + physeteric acid  (lysosome)
   Genes: LIPA or CEL

7. MAR03544, EC 3.1.1.13
   cholesterol-ester-penta + H2O → cholesterol + H+ + pentadecylic acid  (lysosome)
   Genes: LIPA or CEL

8. MAR03545, EC 3.1.1.13
   cholesterol-ester-palm + H2O → cholesterol + H+ + palmitate  (lysosome)
   Genes: LIPA or CEL
   Evidence: PMID 11230747, 8112342

9. MAR03546, EC 3.1.1.13
   cholesterol-ester-7-hexa + H2O → 7-palmitoleic acid + cholesterol + H+  (lysosome)
   Genes: LIPA or CEL

10. MAR03547, EC 3.1.1.13
   cholesterol-ester-palmn + H2O → cholesterol + H+ + palmitolate  (lysosome)
   Genes: LIPA or CEL

11. MAR03548, EC 3.1.1.13
   cholesterol-ester-hepta + H2O → cholesterol + H+ + margaric acid  (lysosome)
   Genes: LIPA or CEL

12. MAR03549, EC 3.1.1.13
   cholesterol-ester-10-hepta + H2O → (10Z)-heptadecenoic acid + cholesterol + H+  (lysosome)
   Genes: LIPA or CEL

13. MAR03550, EC 3.1.1.13
   cholesterol-ester-9-heptade + H2O → 9-heptadecylenic acid + cholesterol + H+  (lysosome)
   Genes: LIPA or CEL

14. MAR03551, EC 3.1.1.13
   cholesterol-ester-stea + H2O → cholesterol + H+ + stearate  (lysosome)
   Genes: LIPA or CEL
   Evidence: PMID 11230747, 8112342

15. MAR03552, EC 3.1.1.13
   cholesterol-ester-ol + H2O → cholesterol + H+ + oleate  (lysosome)
   Genes: LIPA or CEL
   Evidence: PMID 11230747, 8112342

16. MAR03553, EC 3.1.1.13
   cholesterol-ester-13-octade + H2O → (13Z)-octadecenoic acid + cholesterol + H+  (lysosome)
   Genes: LIPA or CEL

17. MAR03554, EC 3.1.1.13
   cholesterol-ester-cis-vac + H2O → cholesterol + cis-vaccenic acid + H+  (lysosome)
   Genes: LIPA or CEL

18. MAR03555, EC 3.1.1.13
   cholesterol-ester-9-octa + H2O → cholesterol + elaidate + H+  (lysosome)
   Genes: LIPA or CEL

19. MAR03556, EC 3.1.1.13
   cholesterol-ester-7-octade + H2O → (7Z)-octadecenoic acid + cholesterol + H+  (lysosome)
   Genes: LIPA or CEL

20. MAR03557, EC 3.1.1.13
   cholesterol-ester-6,9-octa + H2O → (6Z,9Z)-octadecadienoic acid + cholesterol + H+  (lysosome)
   Genes: LIPA or CEL

21. MAR03558, EC 3.1.1.13
   cholesterol-ester-nanode + H2O → cholesterol + H+ + nonadecylic acid  (lysosome)
   Genes: LIPA or CEL

22. MAR03559, EC 3.1.1.13
   cholesterol-ester-eico + H2O → cholesterol + eicosanoate + H+  (lysosome)
   Genes: LIPA or CEL

23. MAR03560, EC 3.1.1.13
   cholesterol-ester-13-eicose + H2O → (13Z)-eicosenoic acid + cholesterol + H+  (lysosome)
   Genes: LIPA or CEL

24. MAR03561, EC 3.1.1.13
   cholesterol-ester-11-eico + H2O → cholesterol + cis-gondoic acid + H+  (lysosome)
   Genes: LIPA or CEL

25. MAR03562, EC 3.1.1.13
   cholesterol-ester-9-eicose + H2O → 9-eicosenoic acid + cholesterol + H+  (lysosome)
   Genes: LIPA or CEL

26. MAR03563, EC 3.1.1.13
   cholesterol-ester-8,11-eico + H2O → 8,11-eicosadienoic acid + cholesterol + H+  (lysosome)
   Genes: LIPA or CEL

27. MAR03564, EC 3.1.1.13
   cholesterol-ester-5,8,11-eico + H2O → cholesterol + H+ + mead acid  (lysosome)
   Genes: LIPA or CEL

28. MAR03565, EC 3.1.1.13
   cholesterol-ester-heneico + H2O → cholesterol + H+ + henicosanoic acid  (lysosome)
   Genes: LIPA or CEL

29. MAR03566, EC 3.1.1.13
   cholesterol-ester-docosa + H2O → behenic acid + cholesterol + H+  (lysosome)
   Genes: LIPA or CEL

30. MAR03567, EC 3.1.1.13
   cholesterol-ester-13-docose + H2O → cholesterol + cis-erucic acid + H+  (lysosome)
   Genes: LIPA or CEL

31. MAR03568, EC 3.1.1.13
   cholesterol-ester-11-docose + H2O → cholesterol + cis-cetoleic acid + H+  (lysosome)
   Genes: LIPA or CEL

32. MAR03569, EC 3.1.1.13
   cholesterol-ester-trico + H2O → cholesterol + H+ + tricosanoic acid  (lysosome)
   Genes: LIPA or CEL

33. MAR03570, EC 3.1.1.13
   cholesterol-ester-tetraco + H2O → cholesterol + H+ + lignocerate  (lysosome)
   Genes: LIPA or CEL

34. MAR03571, EC 3.1.1.13
   cholesterol-ester-15-tetra + H2O → cholesterol + H+ + nervonic acid  (lysosome)
   Genes: LIPA or CEL

35. MAR03572, EC 3.1.1.13
   cholesterol-ester-hexacosa + H2O → cerotic acid + cholesterol + H+  (lysosome)
   Genes: LIPA or CEL

36. MAR03573, EC 3.1.1.13
   cholesterol-ester-hexecose + H2O → cholesterol + H+ + ximenic acid  (lysosome)
   Genes: LIPA or CEL

37. MAR03574, EC 3.1.1.13
   cholesterol-ester-linolen + H2O → cholesterol + H+ + linolenate  (lysosome)
   Genes: LIPA or CEL

38. MAR03575, EC 3.1.1.13
   cholesterol-ester-6,9,12,15-octa + H2O → cholesterol + H+ + stearidonic acid  (lysosome)
   Genes: LIPA or CEL

39. MAR03576, EC 3.1.1.13
   cholesterol-ester-8,11,14,17-eico + H2O → cholesterol + H+ + omega-3-arachidonic acid  (lysosome)
   Genes: LIPA or CEL

40. MAR03577, EC 3.1.1.13
   cholesterol-ester-5,8,11,14,17-eico + H2O → cholesterol + EPA + H+  (lysosome)
   Genes: LIPA or CEL

41. MAR03578, EC 3.1.1.13
   cholesterol-ester-7,10,13,16,19-docosa + H2O → cholesterol + DPA + H+  (lysosome)
   Genes: LIPA or CEL

42. MAR03579, EC 3.1.1.13
   cholesterol-ester-9,12,15,18,21-tetra + H2O → (9Z,12Z,15Z,18Z,21Z)-TPA + cholesterol + H+  (lysosome)
   Genes: LIPA or CEL

43. MAR03580, EC 3.1.1.13
   cholesterol-ester-6,9,12,15,18,21-tetra + H2O → (6Z,9Z,12Z,15Z,18Z,21Z)-THA + cholesterol + H+  (lysosome)
   Genes: LIPA or CEL

44. MAR03581, EC 3.1.1.13
   cholesterol-ester-4,7,10,13,16,19-doco + H2O → cholesterol + DHA + H+  (lysosome)
   Genes: LIPA or CEL

45. MAR03582, EC 3.1.1.13
   cholesterol-ester-11,14,17-eico + H2O → (11Z,14Z,17Z)-eicosatrienoic acid + cholesterol + H+  (lysosome)
   Genes: LIPA or CEL

46. MAR03583, EC 3.1.1.13
   cholesterol-ester-13,16,19-doco + H2O → 13,16,19-docosatrienoic acid + cholesterol + H+  (lysosome)
   Genes: LIPA or CEL

47. MAR03584, EC 3.1.1.13
   cholesterol-ester-10,13,16,19-docosa + H2O → 10,13,16,19-docosatetraenoic acid + cholesterol + H+  (lysosome)
   Genes: LIPA or CEL

48. MAR03585, EC 3.1.1.13
   cholesterol-ester-12,15,18,21-tetracosa + H2O → 12,15,18,21-tetracosatetraenoic acid + cholesterol + H+  (lysosome)
   Genes: LIPA or CEL

49. MAR03586, EC 3.1.1.13
   cholesterol-ester-lin + H2O → cholesterol + H+ + linoleate  (lysosome)
   Genes: LIPA or CEL
   Evidence: PMID 11230747, 8112342

50. MAR03587, EC 3.1.1.13
   cholesterol-ester-gamma-lin + H2O → cholesterol + gamma-linolenate + H+  (lysosome)
   Genes: LIPA or CEL

51. MAR03588, EC 3.1.1.13
   cholesterol-ester-dihomo-gamma + H2O → cholesterol + dihomo-gamma-linolenate + H+  (lysosome)
   Genes: LIPA or CEL

52. MAR03589, EC 3.1.1.13
   cholesterol-ester-arach + H2O → arachidonate + cholesterol + H+  (lysosome)
   Genes: LIPA or CEL
   Evidence: PMID 11230747, 8112342

53. MAR03590, EC 3.1.1.13
   cholesterol-ester-7,10,13,16-docosa + H2O → adrenic acid + cholesterol + H+  (lysosome)
   Genes: LIPA or CEL

54. MAR03591, EC 3.1.1.13
   cholesterol-ester-9,12,15,18-tetraco + H2O → (9Z,12Z,15Z,18Z)-TTA + cholesterol + H+  (lysosome)
   Genes: LIPA or CEL

55. MAR03592, EC 3.1.1.13
   cholesterol-ester-6,9,12,15,18-tetraco + H2O → (6Z,9Z,12Z,15Z,18Z)-TPA + cholesterol + H+  (lysosome)
   Genes: LIPA or CEL

56. MAR03593, EC 3.1.1.13
   cholesterol-ester-4,7,10,13,16-docosa + H2O → (4Z,7Z,10Z,13Z,16Z)-DPA + cholesterol + H+  (lysosome)
   Genes: LIPA or CEL

57. MAR03594, EC 3.1.1.13
   cholesterol-ester-11,14-eicosa + H2O → (11Z,14Z)-eicosadienoic acid + cholesterol + H+  (lysosome)
   Genes: LIPA or CEL

58. MAR03595, EC 3.1.1.13
   cholesterol-ester-13,16-docosa + H2O → (13Z,16Z)-docosadienoic acid + cholesterol + H+  (lysosome)
   Genes: LIPA or CEL

59. MAR03596, EC 3.1.1.13
   cholesterol-ester-10,13,16-docosa + H2O → 10,13,16-docosatriynoic acid + cholesterol + H+  (lysosome)
   Genes: LIPA or CEL

60. MAR03625, EC 2.3.1.26
   cholesterol + lauroyl-CoA → cholesterol-ester-laur + CoA  (endoplasmic reticulum)
   Genes: SOAT1 or SOAT2

61. MAR03684, EC 3.1.1.13
   cholesterol-ester-laur + H2O → cholesterol + H+ + lauric acid  (endoplasmic reticulum)
   Genes: LIPA or CEL Closed in the default model.

62. MAR03626, EC 2.3.1.26
   cholesterol + tridecanoyl-CoA → cholesterol-ester-tridec + CoA  (endoplasmic reticulum)
   Genes: SOAT1 or SOAT2

63. MAR03685, EC 3.1.1.13
   cholesterol-ester-tridec + H2O → cholesterol + H+ + tridecylic acid  (endoplasmic reticulum)
   Genes: LIPA or CEL Closed in the default model.

64. MAR03627, EC 2.3.1.26
   cholesterol + myristoyl-CoA → cholesterol-ester-myrist + CoA  (endoplasmic reticulum)
   Genes: SOAT1 or SOAT2

65. MAR03686, EC 3.1.1.13
   cholesterol-ester-myrist + H2O → cholesterol + H+ + myristic acid  (endoplasmic reticulum)
   Genes: LIPA or CEL Closed in the default model.

66. MAR03628, EC 2.3.1.26
   (9E)-tetradecenoyl-CoA + cholesterol → cholesterol-ester-9-tetrade + CoA  (endoplasmic reticulum)
   Genes: SOAT1 or SOAT2

67. MAR03687, EC 3.1.1.13
   cholesterol-ester-9-tetrade + H2O → (9E)-tetradecenoic acid + cholesterol + H+  (endoplasmic reticulum)
   Genes: LIPA or CEL Closed in the default model.

68. MAR03629, EC 2.3.1.26
   (7Z)-tetradecenoyl-CoA + cholesterol → cholesterol-ester-7-tetrade + CoA  (endoplasmic reticulum)
   Genes: SOAT1 or SOAT2

69. MAR03688, EC 3.1.1.13
   cholesterol-ester-7-tetrade + H2O → (7Z)-tetradecenoic acid + cholesterol + H+  (endoplasmic reticulum)
   Genes: LIPA or CEL Closed in the default model.

70. MAR03630, EC 2.3.1.26
   5-tetradecenoyl-CoA + cholesterol → cholesterol-ester-5-tetra + CoA  (endoplasmic reticulum)
   Genes: SOAT1 or SOAT2

71. MAR03689, EC 3.1.1.13
   cholesterol-ester-5-tetra + H2O → cholesterol + H+ + physeteric acid  (endoplasmic reticulum)
   Genes: LIPA or CEL Closed in the default model.

72. MAR03631, EC 2.3.1.26
   cholesterol + pentadecanoyl-CoA → cholesterol-ester-penta + CoA  (endoplasmic reticulum)
   Genes: SOAT1 or SOAT2

73. MAR03690, EC 3.1.1.13
   cholesterol-ester-penta + H2O → cholesterol + H+ + pentadecylic acid  (endoplasmic reticulum)
   Genes: LIPA or CEL Closed in the default model.

74. MAR03632, EC 2.3.1.26
   cholesterol + palmitoyl-CoA → cholesterol-ester-palm + CoA  (endoplasmic reticulum)
   Genes: SOAT1 or SOAT2
   Evidence: PMID 2760547, 7822296, 9242919

75. MAR03691, EC 3.1.1.13
   cholesterol-ester-palm + H2O → cholesterol + H+ + palmitate  (endoplasmic reticulum)
   Genes: LIPA or CEL
   Evidence: PMID 11230747, 8112342 Closed in the default model.

76. MAR03633, EC 2.3.1.26
   7-hexadecenoyl-CoA + cholesterol → cholesterol-ester-7-hexa + CoA  (endoplasmic reticulum)
   Genes: SOAT1 or SOAT2

77. MAR03692, EC 3.1.1.13
   cholesterol-ester-7-hexa + H2O → 7-palmitoleic acid + cholesterol + H+  (endoplasmic reticulum)
   Genes: LIPA or CEL Closed in the default model.

78. MAR03634, EC 2.3.1.26
   cholesterol + palmitoleoyl-CoA → cholesterol-ester-palmn + CoA  (endoplasmic reticulum)
   Genes: SOAT1 or SOAT2
   Evidence: PMID 2760547, 7822296, 9242919

79. MAR03693, EC 3.1.1.13
   cholesterol-ester-palmn + H2O → cholesterol + H+ + palmitolate  (endoplasmic reticulum)
   Genes: LIPA or CEL
   Evidence: PMID 11230747, 8112342 Closed in the default model.

80. MAR03635, EC 2.3.1.26
   cholesterol + heptadecanoyl-CoA → cholesterol-ester-hepta + CoA  (endoplasmic reticulum)
   Genes: SOAT1 or SOAT2

81. MAR03694, EC 3.1.1.13
   cholesterol-ester-hepta + H2O → cholesterol + H+ + margaric acid  (endoplasmic reticulum)
   Genes: LIPA or CEL Closed in the default model.

82. MAR03636, EC 2.3.1.26
   (10Z)-heptadecenoyl-CoA + cholesterol → cholesterol-ester-10-hepta + CoA  (endoplasmic reticulum)
   Genes: SOAT1 or SOAT2

83. MAR03695, EC 3.1.1.13
   cholesterol-ester-10-hepta + H2O → (10Z)-heptadecenoic acid + cholesterol + H+  (endoplasmic reticulum)
   Genes: LIPA or CEL Closed in the default model.

84. MAR03637, EC 2.3.1.26
   9-heptadecenoyl-CoA + cholesterol → cholesterol-ester-9-heptade + CoA  (endoplasmic reticulum)
   Genes: SOAT1 or SOAT2

85. MAR03696, EC 3.1.1.13
   cholesterol-ester-9-heptade + H2O → 9-heptadecylenic acid + cholesterol + H+  (endoplasmic reticulum)
   Genes: LIPA or CEL Closed in the default model.

86. MAR03638, EC 2.3.1.26
   cholesterol + stearoyl-CoA → cholesterol-ester-stea + CoA  (endoplasmic reticulum)
   Genes: SOAT1 or SOAT2
   Evidence: PMID 2760547, 7822296, 9242919

87. MAR03697, EC 3.1.1.13
   cholesterol-ester-stea + H2O → cholesterol + H+ + stearate  (endoplasmic reticulum)
   Genes: LIPA or CEL
   Evidence: PMID 11230747, 8112342 Closed in the default model.

88. MAR03639, EC 2.3.1.26
   (13Z)-octadecenoyl-CoA + cholesterol → cholesterol-ester-13-octade + CoA  (endoplasmic reticulum)
   Genes: SOAT1 or SOAT2

89. MAR03698, EC 3.1.1.13
   cholesterol-ester-13-octade + H2O → (13Z)-octadecenoic acid + cholesterol + H+  (endoplasmic reticulum)
   Genes: LIPA or CEL Closed in the default model.

90. MAR03640, EC 2.3.1.26
   cholesterol + cis-vaccenoyl-CoA → cholesterol-ester-cis-vac + CoA  (endoplasmic reticulum)
   Genes: SOAT1 or SOAT2

91. MAR03699, EC 3.1.1.13
   cholesterol-ester-cis-vac + H2O → cholesterol + cis-vaccenic acid + H+  (endoplasmic reticulum)
   Genes: LIPA or CEL Closed in the default model.

92. MAR03641, EC 2.3.1.26
   cholesterol + oleoyl-CoA → cholesterol-ester-ol + CoA  (endoplasmic reticulum)
   Genes: SOAT1 or SOAT2
   Evidence: PMID 2760547, 7822296, 9242919

93. MAR03700, EC 3.1.1.13
   cholesterol-ester-ol + H2O → cholesterol + H+ + oleate  (endoplasmic reticulum)
   Genes: LIPA or CEL
   Evidence: PMID 11230747, 8112342 Closed in the default model.

94. MAR03642, EC 2.3.1.26
   (9E)-octadecenoyl-CoA + cholesterol → cholesterol-ester-9-octa + CoA  (endoplasmic reticulum)
   Genes: SOAT1 or SOAT2

95. MAR03701, EC 3.1.1.13
   cholesterol-ester-9-octa + H2O → cholesterol + elaidate + H+  (endoplasmic reticulum)
   Genes: LIPA or CEL Closed in the default model.

96. MAR03643, EC 2.3.1.26
   (7Z)-octadecenoyl-CoA + cholesterol → cholesterol-ester-7-octade + CoA  (endoplasmic reticulum)
   Genes: SOAT1 or SOAT2

97. MAR03644, EC 2.3.1.26
   (6Z,9Z)-octadecadienoyl-CoA + cholesterol → cholesterol-ester-6,9-octa + CoA  (endoplasmic reticulum)
   Genes: SOAT1 or SOAT2

98. MAR03703, EC 3.1.1.13
   cholesterol-ester-6,9-octa + H2O → (6Z,9Z)-octadecadienoic acid + cholesterol + H+  (endoplasmic reticulum)
   Genes: LIPA or CEL Closed in the default model.

99. MAR03645, EC 2.3.1.26
   cholesterol + nonadecanoyl-CoA → cholesterol-ester-nanode + CoA  (endoplasmic reticulum)
   Genes: SOAT1 or SOAT2

100. MAR03704, EC 3.1.1.13
   cholesterol-ester-nanode + H2O → cholesterol + H+ + nonadecylic acid  (endoplasmic reticulum)
   Genes: LIPA or CEL Closed in the default model.

101. MAR03646, EC 2.3.1.26
   cholesterol + eicosanoyl-CoA → cholesterol-ester-eico + CoA  (endoplasmic reticulum)
   Genes: SOAT1 or SOAT2

102. MAR03705, EC 3.1.1.13
   cholesterol-ester-eico + H2O → cholesterol + eicosanoate + H+  (endoplasmic reticulum)
   Genes: LIPA or CEL Closed in the default model.

103. MAR03647, EC 2.3.1.26
   (13Z)-eicosenoyl-CoA + cholesterol → cholesterol-ester-13-eicose + CoA  (endoplasmic reticulum)
   Genes: SOAT1 or SOAT2

104. MAR03706, EC 3.1.1.13
   cholesterol-ester-13-eicose + H2O → (13Z)-eicosenoic acid + cholesterol + H+  (endoplasmic reticulum)
   Genes: LIPA or CEL Closed in the default model.

105. MAR03648, EC 2.3.1.26
   (11Z)-eicosenoyl-CoA + cholesterol → cholesterol-ester-11-eico + CoA  (endoplasmic reticulum)
   Genes: SOAT1 or SOAT2

106. MAR03707, EC 3.1.1.13
   cholesterol-ester-11-eico + H2O → cholesterol + cis-gondoic acid + H+  (endoplasmic reticulum)
   Genes: LIPA or CEL Closed in the default model.

107. MAR03649, EC 2.3.1.26
   9-eicosenoyl-CoA + cholesterol → cholesterol-ester-9-eicose + CoA  (endoplasmic reticulum)
   Genes: SOAT1 or SOAT2

108. MAR03708, EC 3.1.1.13
   cholesterol-ester-9-eicose + H2O → 9-eicosenoic acid + cholesterol + H+  (endoplasmic reticulum)
   Genes: LIPA or CEL Closed in the default model.

109. MAR03650, EC 2.3.1.26
   (8Z,11Z)-eicosadienoyl-CoA + cholesterol → cholesterol-ester-8,11-eico + CoA  (endoplasmic reticulum)
   Genes: SOAT1 or SOAT2

110. MAR03709, EC 3.1.1.13
   cholesterol-ester-8,11-eico + H2O → 8,11-eicosadienoic acid + cholesterol + H+  (endoplasmic reticulum)
   Genes: LIPA or CEL Closed in the default model.

111. MAR03651, EC 2.3.1.26
   (5Z,8Z,11Z)-eicosatrienoyl-CoA + cholesterol → cholesterol-ester-5,8,11-eico + CoA  (endoplasmic reticulum)
   Genes: SOAT1 or SOAT2

112. MAR03710, EC 3.1.1.13
   cholesterol-ester-5,8,11-eico + H2O → cholesterol + H+ + mead acid  (endoplasmic reticulum)
   Genes: LIPA or CEL Closed in the default model.

113. MAR03652, EC 2.3.1.26
   cholesterol + heneicosanoyl-CoA → cholesterol-ester-heneico + CoA  (endoplasmic reticulum)
   Genes: SOAT1 or SOAT2

114. MAR03711, EC 3.1.1.13
   cholesterol-ester-heneico + H2O → cholesterol + H+ + henicosanoic acid  (endoplasmic reticulum)
   Genes: LIPA or CEL Closed in the default model.

115. MAR03653, EC 2.3.1.26
   cholesterol + docosanoyl-CoA → cholesterol-ester-docosa + CoA  (endoplasmic reticulum)
   Genes: SOAT1 or SOAT2

116. MAR03712, EC 3.1.1.13
   cholesterol-ester-docosa + H2O → behenic acid + cholesterol + H+  (endoplasmic reticulum)
   Genes: LIPA or CEL Closed in the default model.

117. MAR03654, EC 2.3.1.26
   (13Z)-docosenoyl-CoA + cholesterol → cholesterol-ester-13-docose + CoA  (endoplasmic reticulum)
   Genes: SOAT1 or SOAT2

118. MAR03713, EC 3.1.1.13
   cholesterol-ester-13-docose + H2O → cholesterol + cis-erucic acid + H+  (endoplasmic reticulum)
   Genes: LIPA or CEL Closed in the default model.

119. MAR03655, EC 2.3.1.26
   (11Z)-docosenoyl-CoA + cholesterol → cholesterol-ester-11-docose + CoA  (endoplasmic reticulum)
   Genes: SOAT1 or SOAT2

120. MAR03714, EC 3.1.1.13
   cholesterol-ester-11-docose + H2O → cholesterol + cis-cetoleic acid + H+  (endoplasmic reticulum)
   Genes: LIPA or CEL Closed in the default model.

121. MAR03656, EC 2.3.1.26
   cholesterol + tricosanoyl-CoA → cholesterol-ester-trico + CoA  (endoplasmic reticulum)
   Genes: SOAT1 or SOAT2

122. MAR03715, EC 3.1.1.13
   cholesterol-ester-trico + H2O → cholesterol + H+ + tricosanoic acid  (endoplasmic reticulum)
   Genes: LIPA or CEL Closed in the default model.

123. MAR03657, EC 2.3.1.26
   cholesterol + tetracosanoyl-CoA → cholesterol-ester-tetraco + CoA  (endoplasmic reticulum)
   Genes: SOAT1 or SOAT2

124. MAR03716, EC 3.1.1.13
   cholesterol-ester-tetraco + H2O → cholesterol + H+ + lignocerate  (endoplasmic reticulum)
   Genes: LIPA or CEL Closed in the default model.

125. MAR03658, EC 2.3.1.26
   (15Z)-tetracosenoyl-CoA + cholesterol → cholesterol-ester-15-tetra + CoA  (endoplasmic reticulum)
   Genes: SOAT1 or SOAT2

126. MAR03717, EC 3.1.1.13
   cholesterol-ester-15-tetra + H2O → cholesterol + H+ + nervonic acid  (endoplasmic reticulum)
   Genes: LIPA or CEL Closed in the default model.

127. MAR03659, EC 2.3.1.26
   cholesterol + hexacosanoyl-CoA → cholesterol-ester-hexacosa + CoA  (endoplasmic reticulum)
   Genes: SOAT1 or SOAT2

128. MAR03718, EC 3.1.1.13
   cholesterol-ester-hexacosa + H2O → cerotic acid + cholesterol + H+  (endoplasmic reticulum)
   Genes: LIPA or CEL Closed in the default model.

129. MAR03660, EC 2.3.1.26
   cholesterol + hexacosenoyl-CoA → cholesterol-ester-hexecose + CoA  (endoplasmic reticulum)
   Genes: SOAT1 or SOAT2

130. MAR03719, EC 3.1.1.13
   cholesterol-ester-hexecose + H2O → cholesterol + H+ + ximenic acid  (endoplasmic reticulum)
   Genes: LIPA or CEL Closed in the default model.

131. MAR03661, EC 2.3.1.26
   cholesterol + linolenoyl-CoA → cholesterol-ester-linolen + CoA  (endoplasmic reticulum)
   Genes: SOAT1 or SOAT2
   Evidence: PMID 2760547, 7822296, 9242919

132. MAR03720, EC 3.1.1.13
   cholesterol-ester-linolen + H2O → cholesterol + H+ + linolenate  (endoplasmic reticulum)
   Genes: LIPA or CEL
   Evidence: PMID 11230747, 8112342 Closed in the default model.

133. MAR03662, EC 2.3.1.26
   (6Z,9Z,12Z,15Z)-octadecatetraenoyl-CoA + cholesterol → cholesterol-ester-6,9,12,15-octa + CoA  (endoplasmic reticulum)
   Genes: SOAT1 or SOAT2

134. MAR03721, EC 3.1.1.13
   cholesterol-ester-6,9,12,15-octa + H2O → cholesterol + H+ + stearidonic acid  (endoplasmic reticulum)
   Genes: LIPA or CEL Closed in the default model.

135. MAR03663, EC 2.3.1.26
   (8Z,11Z,14Z,17Z)-eicosatetraenoyl-CoA + cholesterol → cholesterol-ester-8,11,14,17-eico + CoA  (endoplasmic reticulum)
   Genes: SOAT1 or SOAT2

136. MAR03722, EC 3.1.1.13
   cholesterol-ester-8,11,14,17-eico + H2O → cholesterol + H+ + omega-3-arachidonic acid  (endoplasmic reticulum)
   Genes: LIPA or CEL Closed in the default model.

137. MAR03664, EC 2.3.1.26
   (5Z,8Z,11Z,14Z,17Z)-eicosapentaenoyl-CoA + cholesterol → cholesterol-ester-5,8,11,14,17-eico + CoA  (endoplasmic reticulum)
   Genes: SOAT1 or SOAT2

138. MAR03723, EC 3.1.1.13
   cholesterol-ester-5,8,11,14,17-eico + H2O → cholesterol + EPA + H+  (endoplasmic reticulum)
   Genes: LIPA or CEL Closed in the default model.

139. MAR03665, EC 2.3.1.26
   (7Z,10Z,13Z,16Z,19Z)-docosapentaenoyl-CoA + cholesterol → cholesterol-ester-7,10,13,16,19-docosa + CoA  (endoplasmic reticulum)
   Genes: SOAT1 or SOAT2

140. MAR03724, EC 3.1.1.13
   cholesterol-ester-7,10,13,16,19-docosa + H2O → cholesterol + DPA + H+  (endoplasmic reticulum)
   Genes: LIPA or CEL Closed in the default model.

141. MAR03666, EC 2.3.1.26
   (9Z,12Z,15Z,18Z,21Z)-tetracosapentaenoyl-CoA + cholesterol → cholesterol-ester-9,12,15,18,21-tetra + CoA  (endoplasmic reticulum)
   Genes: SOAT1 or SOAT2

142. MAR03725, EC 3.1.1.13
   cholesterol-ester-9,12,15,18,21-tetra + H2O → (9Z,12Z,15Z,18Z,21Z)-TPA + cholesterol + H+  (endoplasmic reticulum)
   Genes: LIPA or CEL Closed in the default model.

143. MAR03667, EC 2.3.1.26
   (6Z,9Z,12Z,15Z,18Z,21Z)-tetracosahexaenoyl-CoA + cholesterol → cholesterol-ester-6,9,12,15,18,21-tetra + CoA  (endoplasmic reticulum)
   Genes: SOAT1 or SOAT2

144. MAR03726, EC 3.1.1.13
   cholesterol-ester-6,9,12,15,18,21-tetra + H2O → (6Z,9Z,12Z,15Z,18Z,21Z)-THA + cholesterol + H+  (endoplasmic reticulum)
   Genes: LIPA or CEL Closed in the default model.

145. MAR03668, EC 2.3.1.26
   (4Z,7Z,10Z,13Z,16Z,19Z)-docosahexaenoyl-CoA + cholesterol → cholesterol-ester-4,7,10,13,16,19-doco + CoA  (endoplasmic reticulum)
   Genes: SOAT1 or SOAT2

146. MAR03727, EC 3.1.1.13
   cholesterol-ester-4,7,10,13,16,19-doco + H2O → cholesterol + DHA + H+  (endoplasmic reticulum)
   Genes: LIPA or CEL Closed in the default model.

147. MAR03669, EC 2.3.1.26
   (11Z,14Z,17Z)-eicosatrienoyl-CoA + cholesterol → cholesterol-ester-11,14,17-eico + CoA  (endoplasmic reticulum)
   Genes: SOAT1 or SOAT2

148. MAR03728, EC 3.1.1.13
   cholesterol-ester-11,14,17-eico + H2O → (11Z,14Z,17Z)-eicosatrienoic acid + cholesterol + H+  (endoplasmic reticulum)
   Genes: LIPA or CEL Closed in the default model.

149. MAR03670, EC 2.3.1.26
   13,16,19-docosatrienoyl-CoA + cholesterol → cholesterol-ester-13,16,19-doco + CoA  (endoplasmic reticulum)
   Genes: SOAT1 or SOAT2

150. MAR03729, EC 3.1.1.13
   cholesterol-ester-13,16,19-doco + H2O → 13,16,19-docosatrienoic acid + cholesterol + H+  (endoplasmic reticulum)
   Genes: LIPA or CEL Closed in the default model.

151. MAR03671, EC 2.3.1.26
   10,13,16,19-docosatetraenoyl-CoA + cholesterol → cholesterol-ester-10,13,16,19-docosa + CoA  (endoplasmic reticulum)
   Genes: SOAT1 or SOAT2

152. MAR03672, EC 2.3.1.26
   12,15,18,21-tetracosatetraenoyl-CoA + cholesterol → cholesterol-ester-12,15,18,21-tetracosa + CoA  (endoplasmic reticulum)
   Genes: SOAT1 or SOAT2

153. MAR03673, EC 2.3.1.26
   cholesterol + linoleoyl-CoA → cholesterol-ester-lin + CoA  (endoplasmic reticulum)
   Genes: SOAT1 or SOAT2
   Evidence: PMID 2760547, 7822296, 9242919

154. MAR03732, EC 3.1.1.13
   cholesterol-ester-lin + H2O → cholesterol + H+ + linoleate  (endoplasmic reticulum)
   Genes: LIPA or CEL
   Evidence: PMID 11230747, 8112342 Closed in the default model.

155. MAR03674, EC 2.3.1.26
   cholesterol + gamma-linolenoyl-CoA → cholesterol-ester-gamma-lin + CoA  (endoplasmic reticulum)
   Genes: SOAT1 or SOAT2
   Evidence: PMID 2760547, 7822296, 9242919

156. MAR03733, EC 3.1.1.13
   cholesterol-ester-gamma-lin + H2O → cholesterol + gamma-linolenate + H+  (endoplasmic reticulum)
   Genes: LIPA or CEL
   Evidence: PMID 11230747, 8112342 Closed in the default model.

157. MAR03675, EC 2.3.1.26
   cholesterol + dihomo-gamma-linolenoyl-CoA → cholesterol-ester-dihomo-gamma + CoA  (endoplasmic reticulum)
   Genes: SOAT1 or SOAT2

158. MAR03734, EC 3.1.1.13
   cholesterol-ester-dihomo-gamma + H2O → cholesterol + dihomo-gamma-linolenate + H+  (endoplasmic reticulum)
   Genes: LIPA or CEL Closed in the default model.

159. MAR03676, EC 2.3.1.26
   arachidonyl-CoA + cholesterol → cholesterol-ester-arach + CoA  (endoplasmic reticulum)
   Genes: SOAT1 or SOAT2
   Evidence: PMID 2760547, 7822296, 9242919

160. MAR03735, EC 3.1.1.13
   cholesterol-ester-arach + H2O → arachidonate + cholesterol + H+  (endoplasmic reticulum)
   Genes: LIPA or CEL
   Evidence: PMID 11230747, 8112342 Closed in the default model.

161. MAR03677, EC 2.3.1.26
   (7Z,10Z,13Z,16Z)-docosatetraenoyl-CoA + cholesterol → cholesterol-ester-7,10,13,16-docosa + CoA  (endoplasmic reticulum)
   Genes: SOAT1 or SOAT2

162. MAR03736, EC 3.1.1.13
   cholesterol-ester-7,10,13,16-docosa + H2O → adrenic acid + cholesterol + H+  (endoplasmic reticulum)
   Genes: LIPA or CEL Closed in the default model.

163. MAR03678, EC 2.3.1.26
   (9Z,12Z,15Z,18Z)-tetracosatetraenoyl-CoA + cholesterol → cholesterol-ester-9,12,15,18-tetraco + CoA  (endoplasmic reticulum)
   Genes: SOAT1 or SOAT2

164. MAR03737, EC 3.1.1.13
   cholesterol-ester-9,12,15,18-tetraco + H2O → (9Z,12Z,15Z,18Z)-TTA + cholesterol + H+  (endoplasmic reticulum)
   Genes: LIPA or CEL Closed in the default model.

165. MAR03679, EC 2.3.1.26
   (6Z,9Z,12Z,15Z,18Z)-tetracosapentaenoyl-CoA + cholesterol → cholesterol-ester-6,9,12,15,18-tetraco + CoA  (endoplasmic reticulum)
   Genes: SOAT1 or SOAT2

166. MAR03738, EC 3.1.1.13
   cholesterol-ester-6,9,12,15,18-tetraco + H2O → (6Z,9Z,12Z,15Z,18Z)-TPA + cholesterol + H+  (endoplasmic reticulum)
   Genes: LIPA or CEL Closed in the default model.

167. MAR03680, EC 2.3.1.26
   (4Z,7Z,10Z,13Z,16Z)-docosapentaenoyl-CoA + cholesterol → cholesterol-ester-4,7,10,13,16-docosa + CoA  (endoplasmic reticulum)
   Genes: SOAT1 or SOAT2

168. MAR03739, EC 3.1.1.13
   cholesterol-ester-4,7,10,13,16-docosa + H2O → (4Z,7Z,10Z,13Z,16Z)-DPA + cholesterol + H+  (endoplasmic reticulum)
   Genes: LIPA or CEL Closed in the default model.

169. MAR03681, EC 2.3.1.26
   (11Z,14Z)-eicosadienoyl-CoA + cholesterol → cholesterol-ester-11,14-eicosa + CoA  (endoplasmic reticulum)
   Genes: SOAT1 or SOAT2

170. MAR03740, EC 3.1.1.13
   cholesterol-ester-11,14-eicosa + H2O → (11Z,14Z)-eicosadienoic acid + cholesterol + H+  (endoplasmic reticulum)
   Genes: LIPA or CEL Closed in the default model.

171. MAR03682, EC 2.3.1.26
   (13Z,16Z)-docosadienoyl-CoA + cholesterol → cholesterol-ester-13,16-docosa + CoA  (endoplasmic reticulum)
   Genes: SOAT1 or SOAT2

172. MAR03741, EC 3.1.1.13
   cholesterol-ester-13,16-docosa + H2O → (13Z,16Z)-docosadienoic acid + cholesterol + H+  (endoplasmic reticulum)
   Genes: LIPA or CEL Closed in the default model.

173. MAR03683, EC 2.3.1.26
   10,13,16-docosatrienoyl-CoA + cholesterol → cholesterol-ester-10,13,16-docosa + CoA  (endoplasmic reticulum)
   Genes: SOAT1 or SOAT2

Subsystem: Formation and hydrolysis of cholesterol esters